Metabolic pathways - Oenococcus oeni (part 3 of 4)
KEGG pathway ooe01100
Organism: Oenococcus oeni (Prokaryotes > Bacteria > Bacilli > Oenococcus)
Genes are placed on KEGG's reference pathway by orthology. The organism may not use every step.

## Further reactions
- Ascorbate <=> L-Ascorbate 6-phosphate. Protein N(pi)-phospho-L-histidine + Ascorbate <=> Protein histidine + L-Ascorbate 6-phosphate (R07671, EC 2.7.1.194). Catalysed by ascorbate PTS system EIIA or EIIAB component: OEOE_1483; ascorbate PTS system EIIB component: OEOE_1482.
- (R)-2-Methylmalate <=> 2-Methylmaleate. (R)-2-Methylmalate <=> 2-Methylmaleate + H2O (R03896, EC 4.2.1.35). Catalysed by 3-isopropylmalate/(R)-2-methylmalate dehydratase large subunit: OEOE_1725; 3-isopropylmalate/(R)-2-methylmalate dehydratase small subunit: OEOE_1726.
- 2-Methylmaleate <=> D-erythro-3-Methylmalate. 2-Methylmaleate + H2O <=> D-erythro-3-Methylmalate (R03898, EC 4.2.1.35). Catalysed by 3-isopropylmalate/(R)-2-methylmalate dehydratase large subunit: OEOE_1725; 3-isopropylmalate/(R)-2-methylmalate dehydratase small subunit: OEOE_1726.
- Dihydrolipoylprotein <=> Lipoylprotein. Dihydrolipoylprotein + NAD+ <=> Lipoylprotein + NADH + H+ (R03815, EC 1.8.1.4). Catalysed by dihydrolipoyl dehydrogenase: OEOE_0331.
- 1-Acyl-sn-glycerol 3-phosphate <=> Phosphatidate. Phosphatidate + CoA <=> 1-Acyl-sn-glycerol 3-phosphate + Acyl-CoA (R02241, EC 2.3.1.51). Catalysed by 1-acyl-sn-glycerol-3-phosphate acyltransferase: OEOE_0973.
- (S)-1-Pyrroline-5-carboxylate <=> L-Proline. L-Proline + NAD+ <=> (S)-1-Pyrroline-5-carboxylate + NADH + H+ (R01248, EC 1.5.1.2). Catalysed by pyrroline-5-carboxylate reductase: OEOE_0946.
- 4-Amino-5-hydroxymethyl-2-methylpyrimidine <=> 4-Amino-2-methyl-5-(phosphooxymethyl)pyrimidine. ATP + 4-Amino-5-hydroxymethyl-2-methylpyrimidine <=> ADP + 4-Amino-2-methyl-5-(phosphooxymethyl)pyrimidine (R03471, EC 2.7.1.49). Catalysed by hydroxymethylpyrimidine/phosphomethylpyrimidine kinase: OEOE_1368.
- 3-Phospho-D-glycerate <=> 3-Phosphonooxypyruvate. 3-Phospho-D-glycerate + NAD+ <=> 3-Phosphonooxypyruvate + NADH + H+ (R01513, EC 1.1.1.95). Catalysed by D-3-phosphoglycerate dehydrogenase / 2-oxoglutarate reductase: OEOE_1672.
- Succinate semialdehyde <=> Succinate. Succinate semialdehyde + NAD+ + H2O <=> Succinate + NADH + H+ (R00713, EC 1.2.1.16). Catalysed by succinate-semialdehyde dehydrogenase / glutarate-semialdehyde dehydrogenase: OEOE_1299.
- Succinate semialdehyde <=> Succinate. Succinate semialdehyde + NADP+ + H2O <=> Succinate + NADPH + H+ (R00714, EC 1.2.1.16, 1.2.1.79). Catalysed by succinate-semialdehyde dehydrogenase / glutarate-semialdehyde dehydrogenase: OEOE_1299.
- Phosphatidate <=> CDP-diacylglycerol. CTP + Phosphatidate <=> Diphosphate + CDP-diacylglycerol (R01799, EC 2.7.7.41). Catalysed by phosphatidate cytidylyltransferase: OEOE_0980.
- D-Glucose 1-phosphate <=> D-Glucose 6-phosphate (R08639, EC 5.4.2.2). Catalysed by phosphoglucomutase: OEOE_0367.
- UDP-alpha-D-galactose <=> UDP-alpha-D-galactofuranose (R00505, EC 5.4.99.9). Catalysed by UDP-galactopyranose mutase: OEOE_1741.
- D-Ribose 5-phosphate <=> 5-Phospho-alpha-D-ribose 1-diphosphate. ATP + D-Ribose 5-phosphate <=> AMP + 5-Phospho-alpha-D-ribose 1-diphosphate (R01049, EC 2.7.6.1). Catalysed by ribose-phosphate pyrophosphokinase: OEOE_0160.
- D-Ribose 5-phosphate + D-Glyceraldehyde 3-phosphate + L-Glutamine <=> Pyridoxal phosphate. D-Ribose 5-phosphate + D-Glyceraldehyde 3-phosphate + L-Glutamine <=> Pyridoxal phosphate + L-Glutamate + 3 H2O + Orthophosphate (R10089, EC 4.3.3.6). Catalysed by pyridoxal 5'-phosphate synthase pdxS subunit: OEOE_1036; pyridoxal 5'-phosphate synthase pdxT subunit: OEOE_1037.
- 2-Oxoadipate <=> Glutaryl-CoA. 2-Oxoadipate + CoA + NAD+ <=> Glutaryl-CoA + CO2 + NADH + H+ (R01933, EC 1.2.1.-). Catalysed by dihydrolipoyl dehydrogenase: OEOE_0331.
- Malonyl-[acyl-carrier protein] + Hexadecanoyl-[acp] <=> 3-Oxostearoyl-[acp]. Hexadecanoyl-[acp] + Malonyl-[acyl-carrier protein] <=> 3-Oxostearoyl-[acp] + Acyl-carrier protein + CO2 (R07762, EC 2.3.1.179). Catalysed by 3-oxoacyl-[acyl-carrier-protein] synthase II: OEOE_1588.
- 3-Oxostearoyl-[acp] <=> (3R)-3-Hydroxyoctadecanoyl-[acyl-carrier protein]. 3-Oxostearoyl-[acp] + NADPH + H+ <=> (3R)-3-Hydroxyoctadecanoyl-[acyl-carrier protein] + NADP+ (R07763, EC 1.1.1.100). Catalysed by 3-oxoacyl-[acyl-carrier protein] reductase: OEOE_1589.
- (3R)-3-Hydroxyoctadecanoyl-[acyl-carrier protein] <=> (2E)-Octadecenoyl-[acp]. (3R)-3-Hydroxyoctadecanoyl-[acyl-carrier protein] <=> (2E)-Octadecenoyl-[acp] + H2O (R07764, EC 2.3.1.-, 4.2.1.-). Catalysed by 3-hydroxyacyl-[acyl-carrier-protein] dehydratase: OEOE_1586, OEOE_1595.
- (2E)-Octadecenoyl-[acp] <=> Octadecanoyl-[acyl-carrier protein]. (2E)-Octadecenoyl-[acp] + NADH + H+ <=> Octadecanoyl-[acyl-carrier protein] + NAD+ (R07765, EC 1.3.1.9). Catalysed by enoyl-[acyl-carrier protein] reductase II: OEOE_1591.
- Octanoic acid <=> [Lipoyl-carrier protein E2]-N6-octanoyl-L-lysine. ATP + Octanoic acid + Lipoyl-carrier protein E2 <=> [Lipoyl-carrier protein E2]-N6-octanoyl-L-lysine + AMP + Diphosphate (R12429, EC 6.3.1.20). Catalysed by lipoate---protein ligase: OEOE_0327, OEOE_1555.
- Retinol <=> Retinal. Retinol + NAD+ <=> Retinal + NADH + H+ (R02124, EC 1.1.1.1). Catalysed by alcohol dehydrogenase, propanol-preferring: OEOE_0527, OEOE_1330.
- CoA <=> Acyl-carrier protein. CoA + Apo-[acyl-carrier protein] <=> Adenosine 3',5'-bisphosphate + Acyl-carrier protein (R01625, EC 2.7.8.7). Catalysed by holo-[acyl-carrier protein] synthase: OEOE_1642.
- Propanoyl-CoA <=> Propanoyl phosphate. Propanoyl-CoA + Orthophosphate <=> Propanoyl phosphate + CoA (R00921, EC 2.3.1.8). Catalysed by phosphate acetyltransferase: OEOE_1435.
- L-Glutamate <=> L-Glutamine. L-Glutamine + H2O <=> L-Glutamate + Ammonia (R00256, EC 3.5.1.2, 6.3.5.5). Catalysed by carbamoyl-phosphate synthase large subunit: OEOE_0261; carbamoyl-phosphate synthase small subunit: OEOE_0260; phosphoribosylformylglycinamidine synthase subunit PurQ / glutaminase: OEOE_1134.
- L-Glutamate <=> D-Glutamate (R00260, EC 5.1.1.3). Catalysed by glutamate racemase: OEOE_0680.
- Glycolaldehyde <=> Glycolate. Glycolaldehyde + NAD+ + H2O <=> Glycolate + NADH + H+ (R01333, EC 1.2.1.21). Catalysed by lactaldehyde dehydrogenase / glycolaldehyde dehydrogenase: OEOE_0324.
- L-Aspartate <=> D-Aspartate (R00491, EC 5.1.1.13). Catalysed by aspartate racemase: OEOE_1048.
- Methylglyoxal <=> Pyruvate. Methylglyoxal + NAD+ + H2O <=> Pyruvate + NADH + H+ (R00203, EC 1.2.1.22). Catalysed by lactaldehyde dehydrogenase / glycolaldehyde dehydrogenase: OEOE_0324.
- Pyruvate <=> Acetyl phosphate. Pyruvate + Orthophosphate + Oxygen <=> Acetyl phosphate + Hydrogen peroxide + CO2 (R00207, EC 1.2.3.3). Catalysed by pyruvate oxidase: OEOE_0936, OEOE_1818.
- Acetyl phosphate <=> Acetate. Acetyl phosphate + H2O <=> Acetate + Orthophosphate (R00317, EC 3.6.1.7). Catalysed by acylphosphatase: OEOE_0168.
- Pyruvate <=> Acetyl-CoA. Pyruvate + CoA + NAD+ <=> Acetyl-CoA + CO2 + NADH + H+ (R00209, EC 1.2.1.104). Catalysed by pyruvate dehydrogenase E1 component subunit alpha: OEOE_0328; pyruvate dehydrogenase E1 component subunit beta: OEOE_0329; dihydrolipoyl dehydrogenase: OEOE_0331; pyruvate dehydrogenase E2 component (dihydrolipoyllysine-residue acetyltransferase): OEOE_0330.
- Pyruvate <=> (S)-Lactate. (S)-Lactate + NAD+ <=> Pyruvate + NADH + H+ (R00703, EC 1.1.1.27). Catalysed by L-lactate dehydrogenase: OEOE_0553, OEOE_1325, OEOE_1552.
- Pyruvate <=> (R)-Lactate. (R)-Lactate + NAD+ <=> Pyruvate + NADH + H+ (R00704, EC 1.1.1.28). Catalysed by D-lactate dehydrogenase: OEOE_0413, OEOE_1182, OEOE_1709.
- Pyruvate <=> L-Cysteine. L-Cysteine + H2O <=> Hydrogen sulfide + Pyruvate + Ammonia (R00782, EC 4.4.1.13). Catalysed by cysteine-S-conjugate beta-lyase: OEOE_0766, OEOE_1758.
- L-Cystine <=> Thiocysteine. L-Cystine + H2O <=> Pyruvate + Ammonia + Thiocysteine (R02408, EC 4.4.1.13). Catalysed by cysteine-S-conjugate beta-lyase: OEOE_0766, OEOE_1758.
- D-Alanine <=> D-Alanyl-D-alanine. ATP + 2 D-Alanine <=> ADP + Orthophosphate + D-Alanyl-D-alanine (R01150, EC 6.3.2.4). Catalysed by D-alanine-D-alanine ligase: OEOE_0672.
- D-Alanine <=> O-D-Alanyl-poly(ribitol phosphate). ATP + D-Alanine + Poly(ribitol phosphate) <=> AMP + Diphosphate + O-D-Alanyl-poly(ribitol phosphate) (R02718, EC 6.1.1.13). Catalysed by D-alanine--poly(phosphoribitol) ligase subunit 2: OEOE_0287.
- Phosphoenolpyruvate <=> Pyruvate. Nucleoside triphosphate + Pyruvate <=> NDP + Phosphoenolpyruvate (R02320, EC 2.7.1.40). Catalysed by pyruvate kinase: OEOE_1002.
- Glyoxylate <=> Glycolate. Glycolate + NAD+ <=> Glyoxylate + NADH + H+ (R00717, EC 1.1.1.29). Catalysed by glycerate dehydrogenase: OEOE_0701.
- 2-Oxoglutarate <=> Succinyl-CoA. 2-Oxoglutarate + CoA + NAD+ <=> Succinyl-CoA + CO2 + NADH + H+ (R08549, EC 1.2.1.105). Catalysed by dihydrolipoyl dehydrogenase: OEOE_0331.
- D-Glutamate <=> D-Glutamine. D-Glutamine + H2O <=> D-Glutamate + Ammonia (R01579, EC 3.5.1.2). Catalysed by phosphoribosylformylglycinamidine synthase subunit PurQ / glutaminase: OEOE_1134.
- (S)-Malate <=> (S)-Lactate. (S)-Malate <=> (S)-Lactate + CO2 (R11074, EC 4.1.1.101). Catalysed by malolactic enzyme: OEOE_1564.
- (S)-3-Hydroxyisobutyrate <=> (S)-Methylmalonate semialdehyde. (S)-3-Hydroxyisobutyrate + NAD+ <=> (S)-Methylmalonate semialdehyde + NADH + H+ (R05066, EC 1.1.1.31). Catalysed by 3-hydroxyisobutyrate dehydrogenase: OEOE_0266.
- 2-Phenylacetamide <=> Phenylacetic acid. 2-Phenylacetamide + H2O <=> Phenylacetic acid + Ammonia (R02540, EC 3.5.1.4). Catalysed by amidase: OEOE_1486, OEOE_1519.
- Mandelonitrile <=> Prunasin. Prunasin + H2O <=> Mandelonitrile + D-Glucose (R02558, EC 3.2.1.21). Catalysed by beta-glucosidase: OEOE_1569.
- Prunasin <=> Amygdalin. Prunasin + D-Glucose <=> Amygdalin + H2O (R02985, EC 3.2.1.21). Catalysed by beta-glucosidase: OEOE_1569.
- Quercetin <=> Isoquercitrin. Isoquercitrin + H2O <=> Quercetin + beta-D-Glucose (R13065, EC 3.2.1.21). Catalysed by beta-glucosidase: OEOE_1569.
- GTP <=> Guanosine 3'-diphosphate 5'-triphosphate. ATP + GTP <=> AMP + Guanosine 3'-diphosphate 5'-triphosphate (R00429, EC 2.7.6.5). Catalysed by GTP diphosphokinase / guanosine-3',5'-bis(diphosphate) 3'-diphosphatase: OEOE_0587.
- Guanosine 3'-diphosphate 5'-triphosphate <=> Guanosine 3',5'-bis(diphosphate). Guanosine 3'-diphosphate 5'-triphosphate + H2O <=> Guanosine 3',5'-bis(diphosphate) + Orthophosphate (R03409, EC 3.6.1.11, 3.6.1.40). Catalysed by exopolyphosphatase / guanosine-5'-triphosphate,3'-diphosphate pyrophosphatase: OEOE_1628.
- Guanosine 3',5'-bis(diphosphate) <=> GDP. Guanosine 3',5'-bis(diphosphate) + H2O <=> GDP + Diphosphate (R00336, EC 3.1.7.2). Catalysed by GTP diphosphokinase / guanosine-3',5'-bis(diphosphate) 3'-diphosphatase: OEOE_0587.
- GDP <=> GTP. GTP + Pyruvate <=> GDP + Phosphoenolpyruvate (R00430, EC 2.7.1.40). Catalysed by pyruvate kinase: OEOE_1002.
- Guanine <=> GMP. GMP + Diphosphate <=> Guanine + 5-Phospho-alpha-D-ribose 1-diphosphate (R01229, EC 2.4.2.22, 2.4.2.8). Catalysed by hypoxanthine phosphoribosyltransferase: OEOE_0187, OEOE_1124; xanthine phosphoribosyltransferase: OEOE_0537.
- Xanthine <=> Xanthosine 5'-phosphate. Xanthosine 5'-phosphate + Diphosphate <=> Xanthine + 5-Phospho-alpha-D-ribose 1-diphosphate (R02142, EC 2.4.2.22, 2.4.2.8). Catalysed by hypoxanthine phosphoribosyltransferase: OEOE_0187, OEOE_1124; xanthine phosphoribosyltransferase: OEOE_0537.
- Xanthosine 5'-phosphate <=> Xanthosine. Xanthosine 5'-phosphate + H2O <=> Xanthosine + Orthophosphate (R02719, EC 3.1.3.5). Catalysed by 5'-nucleotidase: OEOE_0933.
- dGTP <=> dGMP. dGTP + H2O <=> dGMP + Diphosphate (R01855, EC 3.6.1.-). Catalysed by XTP/dITP diphosphohydrolase: OEOE_0320.
- Deoxyguanosine <=> dGMP. dGMP + H2O <=> Deoxyguanosine + Orthophosphate (R01968, EC 3.1.3.5). Catalysed by 5'-nucleotidase: OEOE_0933.
- GTP <=> dGTP. GTP + Formate <=> dGTP + CO2 + H2O (R11633, EC 1.1.98.6). Catalysed by ribonucleoside-triphosphate reductase (formate): OEOE_1116.
- Dihydrofolate <=> Folate. Dihydrofolate + NAD+ <=> Folate + NADH + H+ (R02235, EC 1.5.1.3). Catalysed by dihydrofolate reductase: OEOE_1013.
- Folate <=> Tetrahydrofolate. Tetrahydrofolate + 2 NAD+ <=> Folate + 2 NADH + 2 H+ (R00937, EC 1.5.1.3). Catalysed by dihydrofolate reductase: OEOE_1013.
- Folinic acid <=> 5,10-Methenyltetrahydrofolate. ATP + Folinic acid + H+ <=> ADP + Orthophosphate + 5,10-Methenyltetrahydrofolate (R02301, EC 6.3.3.2). Catalysed by 5-formyltetrahydrofolate cyclo-ligase: OEOE_0779.
- Tetrahydrofolate <=> 10-Formyltetrahydrofolate. L-Methionyl-tRNA + 10-Formyltetrahydrofolate <=> Tetrahydrofolate + N-Formylmethionyl-tRNA (R03940, EC 2.1.2.9). Catalysed by methionyl-tRNA formyltransferase: OEOE_0787.
- Tetrahydrofolate <=> 5,10-Methenyltetrahydrofolate. 5'-Phosphoribosylglycinamide + 5,10-Methenyltetrahydrofolate + H2O <=> 5'-Phosphoribosyl-N-formylglycinamide + Tetrahydrofolate (R04326, EC 2.1.2.2). Catalysed by phosphoribosylglycinamide formyltransferase 1: OEOE_1130.
- Folate <=> Tetrahydrofolate. Tetrahydrofolate + 2 NADP+ <=> Folate + 2 NADPH + 2 H+ (R00940, EC 1.5.1.3). Catalysed by dihydrofolate reductase: OEOE_1013.
- Dihydrofolate <=> Folate. Dihydrofolate + NADP+ <=> Folate + NADPH + H+ (R02236, EC 1.5.1.3). Catalysed by dihydrofolate reductase: OEOE_1013.
- L-Methionine <=> Methanethiol. O-Acetyl-L-homoserine + Methanethiol <=> L-Methionine + Acetate (R00651, EC 2.5.1.49). Catalysed by O-acetylhomoserine (thiol)-lyase: OEOE_0239.
- AMP <=> Adenine. AMP + Diphosphate <=> Adenine + 5-Phospho-alpha-D-ribose 1-diphosphate (R00190, EC 2.4.2.7). Catalysed by adenine phosphoribosyltransferase: OEOE_1069.
- dATP <=> dADP. dATP + Pyruvate <=> dADP + Phosphoenolpyruvate (R01138, EC 2.7.1.40). Catalysed by pyruvate kinase: OEOE_1002.
- dADP <=> dAMP. ATP + dAMP <=> ADP + dADP (R01547, EC 2.7.4.3). Catalysed by adenylate kinase: OEOE_0615.
- dAMP <=> Deoxyadenosine. dAMP + H2O <=> Deoxyadenosine + Orthophosphate (R02088, EC 3.1.3.5). Catalysed by 5'-nucleotidase: OEOE_0933.
- ATP <=> dATP. ATP + Formate <=> dATP + CO2 + H2O (R11634, EC 1.1.98.6). Catalysed by ribonucleoside-triphosphate reductase (formate): OEOE_1116.
- L-Methionine <=> L-Methionine S-oxide. L-Methionine + Thioredoxin disulfide + H2O <=> L-Methionine S-oxide + Thioredoxin (R02025, EC 1.8.4.14). Catalysed by L-methionine (R)-S-oxide reductase: OEOE_0164, OEOE_1057.
- 1-(5'-Phosphoribosyl)-5-amino-4-imidazolecarboxamide <=> 5-Amino-4-imidazolecarboxyamide. 1-(5'-Phosphoribosyl)-5-amino-4-imidazolecarboxamide + Diphosphate <=> 5-Amino-4-imidazolecarboxyamide + 5-Phospho-alpha-D-ribose 1-diphosphate (R04378, EC 2.4.2.7). Catalysed by adenine phosphoribosyltransferase: OEOE_1069.
- Hypoxanthine <=> Adenine. Adenine + H2O <=> Hypoxanthine + Ammonia (R01244, EC 3.5.4.2). Catalysed by adenine deaminase: OEOE_0158, OEOE_1462.
- IMP <=> Hypoxanthine. IMP + Diphosphate <=> Hypoxanthine + 5-Phospho-alpha-D-ribose 1-diphosphate (R01132, EC 2.4.2.8). Catalysed by hypoxanthine phosphoribosyltransferase: OEOE_0187, OEOE_1124.
- IMP <=> GMP. IMP + Ammonia + NADP+ <=> GMP + NADPH + H+ (R01134, EC 1.7.1.7). Catalysed by GMP reductase: OEOE_0535.
- Dimethylallyl diphosphate <=> tRNA containing 6-isopentenyladenosine. Dimethylallyl diphosphate + tRNA adenine <=> Diphosphate + tRNA containing 6-isopentenyladenosine (R01122, EC 2.5.1.75). Catalysed by tRNA dimethylallyltransferase: OEOE_0950.
- D-Fructose <=> D-Fructose 6-phosphate. ATP + D-Fructose <=> ADP + D-Fructose 6-phosphate (R00760, EC 2.7.1.4). Catalysed by fructokinase: OEOE_1708.
- D-Mannose <=> D-Mannose 6-phosphate. Protein N(pi)-phospho-L-histidine + D-Mannose <=> Protein histidine + D-Mannose 6-phosphate (R02630, EC 2.7.1.191). Catalysed by mannose PTS system EIIA component: OEOE_0382; mannose PTS system EIIAB component: OEOE_0464; mannose PTS system EIIC component: OEOE_0380, OEOE_0465; mannose PTS system EIID component: OEOE_0381, OEOE_0466.
- D-Fructose <=> D-Fructose 1-phosphate. Protein N(pi)-phospho-L-histidine + D-Fructose <=> Protein histidine + D-Fructose 1-phosphate (R03232, EC 2.7.1.202). Catalysed by fructose PTS system EIIA component: OEOE_0233.
- alpha-D-Glucose <=> beta-D-Glucose (R01602, EC 5.1.3.3). Catalysed by aldose 1-epimerase: OEOE_0231, OEOE_0301.
- beta-D-Glucose <=> beta-D-Glucose 6-phosphate. ATP + beta-D-Glucose <=> ADP + beta-D-Glucose 6-phosphate (R01600, EC 2.7.1.2). Catalysed by glucokinase: OEOE_0920.
- alpha-D-Glucose <=> Dextrin. Dextrin + H2O <=> D-Glucose + Dextrin (R01791, EC 3.2.1.10). Catalysed by oligo-1,6-glucosidase: OEOE_0040.
- alpha-D-Glucose 6-phosphate <=> alpha-D-Glucose. Protein N(pi)-phospho-L-histidine + D-Glucose <=> Protein histidine + alpha-D-Glucose 6-phosphate (R02738, EC 2.7.1.199). Catalysed by sugar PTS system EIIA component: OEOE_0296, OEOE_1342.
- CMP <=> Cytidine. CMP + H2O <=> Cytidine + Orthophosphate (R00511, EC 3.1.3.5). Catalysed by 5'-nucleotidase: OEOE_0933.
- Cytidine <=> Uridine. Cytidine + H2O <=> Uridine + Ammonia (R01878, EC 3.5.4.5). Catalysed by cytidine deaminase: OEOE_1731.
- CMP <=> Cytidine. ATP + Cytidine <=> ADP + CMP (R00513, EC 2.7.1.48). Catalysed by uridine kinase: OEOE_1033.
- CMP <=> Cytidine. UTP + Cytidine <=> UDP + CMP (R00516). Catalysed by uridine kinase: OEOE_1033.
- CMP <=> Cytidine. GTP + Cytidine <=> GDP + CMP (R00517, EC 2.7.1.48). Catalysed by uridine kinase: OEOE_1033.
- CMP <=> Cytidine. dATP + Cytidine <=> dADP + CMP (R01548). Catalysed by uridine kinase: OEOE_1033.
- CMP <=> Cytidine. dGTP + Cytidine <=> dGDP + CMP (R02091). Catalysed by uridine kinase: OEOE_1033.
- CMP <=> Cytidine. dCTP + Cytidine <=> dCDP + CMP (R02371). Catalysed by uridine kinase: OEOE_1033.
- CMP <=> Cytidine. dUTP + Cytidine <=> dUDP + CMP (R02372). Catalysed by uridine kinase: OEOE_1033.
- CDP <=> CMP. ATP + CMP <=> ADP + CDP (R00512, EC 2.7.4.25). Catalysed by CMP/dCMP kinase: OEOE_1008.
- dUDP <=> dUMP. ATP + dUMP <=> ADP + dUDP (R02098, EC 2.7.4.9). Catalysed by dTMP kinase: OEOE_1407.
- dUTP <=> UTP. UTP + Formate <=> dUTP + CO2 + H2O (R11635, EC 1.1.98.6). Catalysed by ribonucleoside-triphosphate reductase (formate): OEOE_1116.
- CTP <=> dCTP. CTP + Formate <=> dCTP + CO2 + H2O (R11636, EC 1.1.98.6). Catalysed by ribonucleoside-triphosphate reductase (formate): OEOE_1116.
- D-Serine <=> Pyruvate. D-Serine <=> Pyruvate + Ammonia (R00221, EC 4.3.1.18). Catalysed by D-serine dehydratase: OEOE_0657.
- L-Serine <=> 5,10-Methylenetetrahydromethanopterin. L-Serine + 5,6,7,8-Tetrahydromethanopterin <=> 5,10-Methylenetetrahydromethanopterin + Glycine + H2O (R09099, EC 2.1.2.1). Catalysed by glycine hydroxymethyltransferase: OEOE_0778.
- Hydroxyproline <=> L-1-Pyrroline-3-hydroxy-5-carboxylate. Hydroxyproline + NAD+ <=> L-1-Pyrroline-3-hydroxy-5-carboxylate + NADH + H+ (R03291, EC 1.5.1.2). Catalysed by pyrroline-5-carboxylate reductase: OEOE_0946.
- Hydroxyproline <=> L-1-Pyrroline-3-hydroxy-5-carboxylate. Hydroxyproline + NADP+ <=> L-1-Pyrroline-3-hydroxy-5-carboxylate + NADPH + H+ (R03293, EC 1.5.1.2). Catalysed by pyrroline-5-carboxylate reductase: OEOE_0946.
- alpha-D-Ribose 1-phosphate <=> D-Ribose 5-phosphate (R01057, EC 5.4.2.2). Catalysed by phosphoglucomutase: OEOE_0367.
- UMP <=> Uridine. UMP + H2O <=> Uridine + Orthophosphate (R00963, EC 3.1.3.5). Catalysed by 5'-nucleotidase: OEOE_0933.
- UMP <=> Uracil. UMP + Diphosphate <=> Uracil + 5-Phospho-alpha-D-ribose 1-diphosphate (R00966, EC 2.4.2.9). Catalysed by uracil phosphoribosyltransferase: OEOE_1579.
- UMP <=> Uridine. UTP + Uridine <=> UDP + UMP (R00967). Catalysed by uridine kinase: OEOE_1033.
- UMP <=> Uridine. GTP + Uridine <=> GDP + UMP (R00968, EC 2.7.1.48). Catalysed by uridine kinase: OEOE_1033.
- UMP <=> Uridine. ITP + Uridine <=> IDP + UMP (R00970). Catalysed by uridine kinase: OEOE_1033.
- UMP <=> Uridine. dGTP + Uridine <=> dGDP + UMP (R01880). Catalysed by uridine kinase: OEOE_1033.
- UMP <=> Uridine. dTTP + Uridine <=> dTDP + UMP (R02097). Catalysed by uridine kinase: OEOE_1033.
- UMP <=> Uridine. dCTP + Uridine <=> dCDP + UMP (R02327). Catalysed by uridine kinase: OEOE_1033.
- UMP <=> Uridine. dUTP + Uridine <=> dUDP + UMP (R02332). Catalysed by uridine kinase: OEOE_1033.
- Riboflavin <=> FMN. FMN + H2O <=> Riboflavin + Orthophosphate (R00548, EC 3.1.3.102). Catalysed by FMN hydrolase / 5-amino-6-(5-phospho-D-ribitylamino)uracil phosphatase: OEOE_0815, OEOE_1558.
- Thiamin diphosphate <=> Thiamin triphosphate. Thiamin diphosphate + ADP <=> Thiamin triphosphate + AMP (R11319, EC 2.7.4.3). Catalysed by adenylate kinase: OEOE_0615.
- Menaquinone <=> Menaquinol. Menaquinone + H+ + NADH <=> Menaquinol + NAD+ (R02964, EC 1.6.5.2). Catalysed by NAD(P)H dehydrogenase (quinone): OEOE_0727, OEOE_1767.
- Links Ubiquinol and Ubiquinone. 2 Ubiquinol + Oxygen + 4 H+ <=> 2 Ubiquinone + 2 H2O + 4 H+ (R11325, EC 7.1.1.7). Catalysed by cytochrome bd ubiquinol oxidase subunit I: OEOE_1837; cytochrome bd ubiquinol oxidase subunit II: OEOE_1836.
- meso-2,6-Diaminoheptanedioate <=> UDP-N-acetylmuramoyl-L-alanyl-gamma-D-glutamyl-meso-2,6-diaminopimelate. ATP + UDP-N-acetylmuramoyl-L-alanyl-D-glutamate + meso-2,6-Diaminoheptanedioate <=> ADP + Orthophosphate + UDP-N-acetylmuramoyl-L-alanyl-gamma-D-glutamyl-meso-2,6-diaminopimelate (R02788, EC 6.3.2.13). Catalysed by UDP-N-acetylmuramoyl-L-alanyl-D-glutamate--2,6-diaminopimelate ligase: OEOE_0897.
- UDP-N-acetylmuramoyl-L-alanyl-gamma-D-glutamyl-meso-2,6-diaminopimelate <=> UDP-N-acetylmuramoyl-L-alanyl-D-glutamyl-6-carboxy-L-lysyl-D-alanyl-D-alanine. ATP + UDP-N-acetylmuramoyl-L-alanyl-gamma-D-glutamyl-meso-2,6-diaminopimelate + D-Alanyl-D-alanine <=> ADP + Orthophosphate + UDP-N-acetylmuramoyl-L-alanyl-D-glutamyl-6-carboxy-L-lysyl-D-alanyl-D-alanine (R04617, EC 6.3.2.10). Catalysed by UDP-N-acetylmuramoyl-tripeptide--D-alanyl-D-alanine ligase: OEOE_1644.
- UDP-N-acetylmuramoyl-L-alanyl-D-glutamyl-6-carboxy-L-lysyl-D-alanyl-D-alanine <=> Undecaprenyl-diphospho-N-acetylmuramoyl-L-alanyl-D-glutamyl-meso-2,6-diaminopimeloyl-D-alanyl-D-alanine. UDP-N-acetylmuramoyl-L-alanyl-D-glutamyl-6-carboxy-L-lysyl-D-alanyl-D-alanine + di-trans,poly-cis-Undecaprenyl phosphate <=> UMP + Undecaprenyl-diphospho-N-acetylmuramoyl-L-alanyl-D-glutamyl-meso-2,6-diaminopimeloyl-D-alanyl-D-alanine (R05630, EC 2.7.8.13). Catalysed by phospho-N-acetylmuramoyl-pentapeptide-transferase: OEOE_1148.
- Undecaprenyl-diphospho-N-acetylmuramoyl-L-alanyl-D-glutamyl-meso-2,6-diaminopimeloyl-D-alanyl-D-alanine <=> Undecaprenyl-diphospho-N-acetylmuramoyl-(N-acetylglucosamine)-L-alanyl-D-glutamyl-meso-2,6-diaminopimeloyl-D-alanyl-D-alanine. Undecaprenyl-diphospho-N-acetylmuramoyl-L-alanyl-D-glutamyl-meso-2,6-diaminopimeloyl-D-alanyl-D-alanine + UDP-N-acetyl-alpha-D-glucosamine <=> Undecaprenyl-diphospho-N-acetylmuramoyl-(N-acetylglucosamine)-L-alanyl-D-glutamyl-meso-2,6-diaminopimeloyl-D-alanyl-D-alanine + UDP (R05032, EC 2.4.1.227). Catalysed by UDP-N-acetylglucosamine--N-acetylmuramyl-(pentapeptide) pyrophosphoryl-undecaprenol N-acetylglucosamine transferase: OEOE_1146.
- Sucrose <=> D-Glucose + D-Fructose. Sucrose + H2O <=> D-Fructose + D-Glucose (R00801, EC 3.2.1.10). Catalysed by oligo-1,6-glucosidase: OEOE_0040.
- Sucrose <=> D-Glucose 1-phosphate. Sucrose + Orthophosphate <=> D-Fructose + D-Glucose 1-phosphate (R00803, EC 2.4.1.7). Catalysed by sucrose phosphorylase: OEOE_1779.
- Sucrose <=> D-Fructose. Sucrose + Dextran <=> D-Fructose + Dextran (R02120, EC 2.4.1.5). Catalysed by dextransucrase: OEOE_0544.
- alpha,alpha'-Trehalose 6-phosphate <=> D-Glucose. H2O + alpha,alpha'-Trehalose 6-phosphate <=> D-Glucose + D-Glucose 6-phosphate (R00837, EC 3.2.1.93). Catalysed by trehalose-6-phosphate hydrolase: OEOE_1340.
- Cellobiose <=> D-Glucose. Cellobiose + H2O <=> 2 D-Glucose (R00306, EC 3.2.1.21). Catalysed by beta-glucosidase: OEOE_1569.
- Cellodextrin <=> Cellobiose. Cellodextrin + (n-2) H2O <=> (n-2) D-Glucose + Cellobiose (R02887, EC 3.2.1.21). Catalysed by beta-glucosidase: OEOE_1569.
- beta-D-Glucoside <=> D-Glucose. beta-D-Glucoside + H2O <=> D-Glucose + ROH (R03527, EC 3.2.1.21). Catalysed by beta-glucosidase: OEOE_1569.
- L-Gulonate <=> D-Fructuronate. L-Gulonate + NAD+ <=> D-Fructuronate + NADH + H+ (R10848, EC 1.1.1.380). Catalysed by L-gulonate 5-dehydrogenase: OEOE_1707.
- (Indol-3-yl)acetamide <=> Indole-3-acetate. (Indol-3-yl)acetamide + H2O <=> Indole-3-acetate + Ammonia (R03096, EC 3.5.1.4). Catalysed by amidase: OEOE_1486, OEOE_1519.
- Nicotinate D-ribonucleotide <=> Nicotinate. Nicotinate D-ribonucleotide + Diphosphate + ADP + Orthophosphate <=> Nicotinate + 5-Phospho-alpha-D-ribose 1-diphosphate + ATP + H2O + H+ (R01724, EC 6.3.4.21). Catalysed by nicotinate phosphoribosyltransferase: OEOE_0890.
- Nicotinate D-ribonucleotide <=> Nicotinate D-ribonucleoside. Nicotinate D-ribonucleotide + H2O <=> Nicotinate D-ribonucleoside + Orthophosphate (R03346, EC 3.1.3.5). Catalysed by 5'-nucleotidase: OEOE_0933.
- NAD+ <=> NADP+. ATP + NAD+ <=> ADP + NADP+ (R00104, EC 2.7.1.23). Catalysed by NAD+ kinase: OEOE_1159.
- NAD+ <=> Nicotinamide. NAD+ + Histone N6-acetyl-L-lysine + H2O <=> Nicotinamide + Histone-L-lysine + O-Acetyl-ADP-ribose + H+ (R10633, EC 2.3.1.286). Catalysed by NAD-dependent protein deacetylase/lipoamidase: OEOE_1797.
- NAD+ <=> Nicotinamide. NAD+ + Protein N6-acetyl-L-lysine + H2O <=> Nicotinamide + Protein lysine + O-Acetyl-ADP-ribose + H+ (R10634, EC 2.3.1.286). Catalysed by NAD-dependent protein deacetylase/lipoamidase: OEOE_1797.
- NAD+ <=> NADP+. NADPH + NAD+ + H+ <=> NADP+ + NADH + H+ (R13176, EC 7.1.1.1). Catalysed by proton-translocating NAD(P)+ transhydrogenase subunit alpha: OEOE_0369; proton-translocating NAD(P)+ transhydrogenase subunit beta: OEOE_0371.
- dGDP <=> dGTP. dGTP + Pyruvate <=> dGDP + Phosphoenolpyruvate (R01858, EC 2.7.1.40). Catalysed by pyruvate kinase: OEOE_1002.
- dGDP <=> dGMP. ATP + dGMP <=> ADP + dGDP (R02090, EC 2.7.4.8). Catalysed by guanylate kinase: OEOE_1231, OEOE_1432.
- dCDP <=> dCMP. ATP + dCMP <=> ADP + dCDP (R01665, EC 2.7.4.25). Catalysed by CMP/dCMP kinase: OEOE_1008.
- L-Alanine <=> D-Alanine (R00401, EC 5.1.1.1). Catalysed by alanine racemase: OEOE_1641.
